One subsystem of AGORA2 Helicobacter pylori Hp M2, a genome-scale metabolic model of Helicobacter pylori Hp M2, version 2.01: 3 reactions and 2 genes.
Reactions are grouped by the subsystem they have in other AGORA2 strains.

reaction | equation | compartment | EC | gene rule | PMID
alpha,beta-Dihydroxyethyl-TPP:formaldehyde glycolaldehydetransferase | alpha,beta-Dihydroxyethyl-ThDP + formaldehyde <=> glycerone + H+ + Thiamine diphosphate | cytoplasm | - | WP_001879099.1 | -
D-Xylulose-5-phosphate:formaldehyde glycolaldehydetransferase | formaldehyde + D-xylulose 5-phosphate(2-) <=> glycerone + Glyceraldehyde 3-phosphate | cytoplasm | - | WP_001879099.1 | -
5,10-Methylenetetrahydromethanopterin: NADP+ Oxidoreductase | 5,10-Methylenetetrahydromethanopterin + NADP+ <=> 5,10-Methenyl-5,6,7,8-tetrahydromethanopterin + NADPH | cytoplasm | - | WP_001169419.1 | -

Genes: WP_001879099.1, WP_001169419.1

Subsystem: Methane metabolism